# Cardiolipin Biosynthesis CL(22:5(7Z,10Z,13Z,16Z,19Z)/22:5(7Z,10Z,13Z,16Z,19Z)/22:6(4Z,7Z,10Z,13Z,16Z,19Z)/18:0) (SMP0080334, PW081350)

Organism: Bos taurus
Category: Metabolic

## Summary
Cardiolipin (CL) is an important component of the inner mitochondrial membrane where it constitutes about 20% of the total lipid composition. It is essential for the optimal function of numerous enzymes that are involved in mitochondrial energy metabolism. (Wikipedia) Cardiolipin biosynthesis occurs mainly in the mitochondria, but there also exists an alternative synthesis route for CDP-diacylglycerol that takes place in the endoplasmic reticulum. This second route may supplement this pathway. All membrane-localized enzymes are coloured dark green in the image. First, dihydroxyacetone phosphate (or glycerone phosphate) from glycolysis is used by the cytosolic enzyme glycerol-3-phosphate dehydrogenase [NAD(+)] to synthesize sn-glycerol 3-phosphate. Second, the mitochondrial outer membrane enzyme glycerol-3-phosphate acyltransferase esterifies an acyl-group to the sn-1 position of sn-glycerol 3-phosphate to form 1-acyl-sn-glycerol 3-phosphate (lysophosphatidic acid or LPA). Third, the enzyme 1-acyl-sn-glycerol-3-phosphate acyltransferase converts LPA into phosphatidic acid (PA or 1,2-diacyl-sn-glycerol 3-phosphate) by esterifying an acyl-group to the sn-2 position of the glycerol backbone. PA is then transferred to the inner mitochondrial membrane to continue cardiolipin synthesis. Fourth, magnesium-dependent phosphatidate cytidylyltransferase catalyzes the conversion of PA into CDP-diacylglycerol. Fifth, CDP-diacylglycerol--glycerol-3-phosphate 3-phosphatidyltransferase synthesizes phosphatidylglycerophosphate (PGP). Sixth, phosphatidylglycerophosphatase and protein-tyrosine phosphatase dephosphorylates PGP to form phosphatidylglycerol (PG). Last, cardiolipin synthase catalyzes the synthesis of cardiolipin by transferring a phosphatidyl group from a second CDP-diacylglycerol to PG. It requires a divalent metal cation cofactor.

## Steps
1. NADH + Dihydroxyacetone phosphate + Hydrogen Ion => NAD + Glycerol 3-phosphate; enzyme: Glycerol-3-phosphate dehydrogenase [NAD(+)], cytoplasmic (GPD1)
2. Clupanodonoyl-CoA + Glycerol 3-phosphate => Coenzyme A + LPA(22:5(7Z,10Z,13Z,16Z,19Z)/0:0); enzyme: Dihydroxyacetone phosphate acyltransferase (GNPAT)
3. Clupanodonoyl-CoA + LPA(22:5(7Z,10Z,13Z,16Z,19Z)/0:0) => Coenzyme A + PA(22:5(7Z,10Z,13Z,16Z,19Z)/22:5(7Z,10Z,13Z,16Z,19Z)); enzyme: 1-acyl-sn-glycerol-3-phosphate acyltransferase delta (AGPAT4)
4. Transport: PA(22:5(7Z,10Z,13Z,16Z,19Z)/22:5(7Z,10Z,13Z,16Z,19Z)) [Mitochondrial Outer Membrane] => PA(22:5(7Z,10Z,13Z,16Z,19Z)/22:5(7Z,10Z,13Z,16Z,19Z)) [Mitochondrial Inner Membrane]
5. Cytidine triphosphate + PA(22:5(7Z,10Z,13Z,16Z,19Z)/22:5(7Z,10Z,13Z,16Z,19Z)) => CDP-DG(22:5(7Z,10Z,13Z,16Z,19Z)/22:5(7Z,10Z,13Z,16Z,19Z)) + Pyrophosphate; enzyme: Phosphatidate cytidylyltransferase 2 (CDS2); EC 2.7.7.41
6. CDP-DG(22:5(7Z,10Z,13Z,16Z,19Z)/22:5(7Z,10Z,13Z,16Z,19Z)) + Glycerol 3-phosphate => Cytidine monophosphate + PGP(22:5(7Z,10Z,13Z,16Z,19Z)/22:5(7Z,10Z,13Z,16Z,19Z)); enzyme: CDP-diacylglycerol--glycerol-3-phosphate 3-phosphatidyltransferase, mitochondrial (PGS1); EC 2.7.8.5
7. Water + PGP(22:5(7Z,10Z,13Z,16Z,19Z)/22:5(7Z,10Z,13Z,16Z,19Z)) => PG(22:5(7Z,10Z,13Z,16Z,19Z)/22:5(7Z,10Z,13Z,16Z,19Z)) + Phosphate; enzyme: Protein tyrosine phosphatase, mitochondrial 1 (PTPMT1)
8. PG(22:5(7Z,10Z,13Z,16Z,19Z)/22:5(7Z,10Z,13Z,16Z,19Z)) + CDP-DG(22:6(4Z,7Z,10Z,13Z,16Z,19Z)/18:0) => Cytidine monophosphate + CL(22:5(7Z,10Z,13Z,16Z,19Z)/22:5(7Z,10Z,13Z,16Z,19Z)/22:6(4Z,7Z,10Z,13Z,16Z,19Z)/18:0); enzyme: CRLS1 protein (CRLS1)

## Linked pathways
Glycolysis via Dihydroxyacetone phosphate

## Proteins
Glycerol-3-phosphate dehydrogenase [NAD(+)], cytoplasmic (GPD1, Q5EA88); Phosphatidate cytidylyltransferase 2 (CDS2, A0JNC1); Dihydroxyacetone phosphate acyltransferase (GNPAT, A4IF87); CDP-diacylglycerol--glycerol-3-phosphate 3-phosphatidyltransferase, mitochondrial (PGS1, Q2KJ28); CRLS1 protein (CRLS1, A5PJS7); Protein tyrosine phosphatase, mitochondrial 1 (PTPMT1, Q2NKZ7); 1-acyl-sn-glycerol-3-phosphate acyltransferase delta (AGPAT4, Q5E9R2)

## Metabolites
CDP-DG(22:5(7Z,10Z,13Z,16Z,19Z)/22:5(7Z,10Z,13Z,16Z,19Z)); CDP-DG(22:6(4Z,7Z,10Z,13Z,16Z,19Z)/18:0); CL(22:5(7Z,10Z,13Z,16Z,19Z)/22:5(7Z,10Z,13Z,16Z,19Z)/22:6(4Z,7Z,10Z,13Z,16Z,19Z)/18:0); Clupanodonoyl-CoA; Coenzyme A; Cytidine monophosphate; Cytidine triphosphate; Dihydroxyacetone phosphate; Glycerol 3-phosphate; Hydrogen Ion; LPA(22:5(7Z,10Z,13Z,16Z,19Z)/0:0); NAD; NADH; PA(22:5(7Z,10Z,13Z,16Z,19Z)/22:5(7Z,10Z,13Z,16Z,19Z)); PG(22:5(7Z,10Z,13Z,16Z,19Z)/22:5(7Z,10Z,13Z,16Z,19Z)); PGP(22:5(7Z,10Z,13Z,16Z,19Z)/22:5(7Z,10Z,13Z,16Z,19Z)); Phosphate; Pyrophosphate; Water